One subsystem of KBase model GCF_000015285.1, a genome-scale metabolic model of Psychromonas ingrahamii 37: 18 reactions and 3 genes.
The model file names no subsystems; reactions are grouped by the subsystem or pathway that their identifiers have in BiGG, VMH, KEGG or MetaCyc, so a group may be only a fragment of its pathway.

reaction | equation | compartment | EC | gene rule | PMID
(S)-3-Hydroxyhexadecanoyl-CoA:NAD+ oxidoreductase | NAD + (S)-3-Hydroxyhexadecanoyl-CoA <=> NADH + H+ + 3-Oxopalmitoyl-CoA | cytosol | 1.1.1.211, 1.1.1.35 | PING_RS13445 | -
myristoyl-CoA:acetylCoA C-myristoyltransferase | Acetyl-CoA + Myristoyl-CoA <=> CoA + 3-Oxopalmitoyl-CoA | cytosol | 2.3.1.155, 2.3.1.16 | PING_RS13450 and PING_RS12395 | -
Hexanoyl-CoA:acetyl-CoA C-acyltransferase | Acetyl-CoA + Hexanoyl-CoA <=> CoA + 3-Oxooctanoyl-CoA | cytosol | 2.3.1.16 | PING_RS13450 and PING_RS12395 | -
(S)-Hydroxyoctanoyl-CoA:NAD+ oxidoreductase | NAD + (S)-Hydroxyoctanoyl-CoA <=> NADH + H+ + 3-Oxooctanoyl-CoA | cytosol | 1.1.1.211, 1.1.1.35 | PING_RS13445 | -
(S)-Hydroxydecanoyl-CoA hydro-lyase | (S)-Hydroxydecanoyl-CoA <=> H2O + (2E)-Decenoyl-CoA | cytosol | 4.2.1.17, 4.2.1.74 | PING_RS13445 | -
(S)-3-Hydroxydodecanoyl-CoA hydro-lyase | (S)-3-Hydroxydodecanoyl-CoA <=> H2O + (2E)-Dodecenoyl-CoA | cytosol | 4.2.1.17, 4.2.1.74 | PING_RS13445 | -
(S)-3-Hydroxytetradecanoyl-CoA:NAD+ oxidoreductase | NAD + (S)-3-Hydroxytetradecanoyl-CoA <=> NADH + H+ + 3-Oxotetradecanoyl-CoA | cytosol | 1.1.1.211, 1.1.1.35 | PING_RS13445 | -
Lauroyl-CoA:acetyl-CoA C-acyltransferase | Acetyl-CoA + Lauroyl-CoA <=> CoA + 3-Oxotetradecanoyl-CoA | cytosol | 2.3.1.16 | PING_RS13450 and PING_RS12395 | -
(S)-3-Hydroxyhexadecanoyl-CoA hydro-lyase | (S)-3-Hydroxyhexadecanoyl-CoA <=> H2O + (2E)-Hexadecenoyl-CoA | cytosol | 4.2.1.17, 4.2.1.74 | PING_RS13445 | -
(S)-Hydroxydecanoyl-CoA:NAD+ oxidoreductase | NAD + (S)-Hydroxydecanoyl-CoA <=> NADH + H+ + 3-Oxodecanoyl-CoA | cytosol | 1.1.1.211, 1.1.1.35 | PING_RS13445 | -
Octanoyl-CoA:acetyl-CoA C-acyltransferase | Acetyl-CoA + Octanoyl-CoA <=> CoA + 3-Oxodecanoyl-CoA | cytosol | 2.3.1.16 | PING_RS13450 and PING_RS12395 | -
(S)-Hydroxyoctanoyl-CoA hydro-lyase | (S)-Hydroxyoctanoyl-CoA <=> H2O + (2E)-Octenoyl-CoA | cytosol | 4.2.1.17, 4.2.1.74 | PING_RS13445 | -
Decanoyl-CoA:acetyl-CoA C-acyltransferase | Acetyl-CoA + Decanoyl-CoA <=> CoA + 3-Oxododecanoyl-CoA | cytosol | 2.3.1.16 | PING_RS13450 and PING_RS12395 | -
(S)-3-Hydroxydodecanoyl-CoA:NAD+ oxidoreductase | NAD + (S)-3-Hydroxydodecanoyl-CoA <=> NADH + H+ + 3-Oxododecanoyl-CoA | cytosol | 1.1.1.211, 1.1.1.35 | PING_RS13445 | -
(S)-Hydroxyhexanoyl-CoA:NAD+ oxidoreductase | NAD + (S)-Hydroxyhexanoyl-CoA <=> NADH + H+ + 3-Oxohexanoyl-CoA | cytosol | 1.1.1.211, 1.1.1.35 | PING_RS13445 | -
butanoyl-CoA:acetyl-CoA C-butanoyltransferase | Acetyl-CoA + Butyryl-CoA <=> CoA + 3-Oxohexanoyl-CoA | cytosol | 2.3.1.16, 2.3.1.9 | (PING_RS13450 and PING_RS12395) or (PING_RS13450 and PING_RS12395) | -
(S)-3-Hydroxytetradecanoyl-CoA hydro-lyase | (S)-3-Hydroxytetradecanoyl-CoA <=> H2O + (2E)-Tetradecenoyl-CoA | cytosol | 4.2.1.17, 4.2.1.74 | PING_RS13445 | -
(S)-Hydroxyhexanoyl-CoA hydro-lyase | (S)-Hydroxyhexanoyl-CoA => H2O + (2E)-Hexenoyl-CoA | cytosol | 4.2.1.-, 4.2.1.17, 4.2.1.74 | - | -

Subsystem: Fatty acid elongation